Model Exported from COBRA Toolbox (emilpaulitz/PCM): MetaCyc:thiazole component of thiamine diphosphate biosynthesis III
Organism: an organism or community that the file does not name
4 reactions and 1 gene.

reaction | equation | compartment | EC | gene rule | PMID
NAD+:glycine ADP-D-ribosyltransferase (dehydroalanine-producing) | Glycine + H+, proton + [Protein]-L-cysteine + Nicotinamide adenine dinucleotide + 1.22095 prot_Q38814 -> 3 H2O, water + Nicotinamide + ADP-5-ethyl-4-methylthiazole-2-carboxylate + [Protein]-dehydroalanine | chloroplast | 2.4.2.60 | At5g54770 | -
R10711 | H2O, water + ADP-5-ethyl-4-methylthiazole-2-carboxylate + 1.21148 prot_Q38814 -> Adenosine 5-monophosphate + 2 H+, proton + 2-(2-Carboxy-4-methylthiazol-5-yl)ethyl phosphate | chloroplast | - | At5g54770 | -
(reversible) | Adenosine 5-monophosphate + 2 H+, proton + 2-(2-Carboxy-4-methylthiazol-5-yl)ethyl phosphate + 0.730471 prot_Q38814 -> H2O, water + ADP-5-ethyl-4-methylthiazole-2-carboxylate | chloroplast | - | At5g54770 | -
unknown reaction; added to make thiamine phostphate biosynthesis possible | H+, proton + [Protein]-dehydroalanine + Hydrosulfide + 0.448082 prot_standard -> [Protein]-L-cysteine | chloroplast | - | - | -